Organism: Vibrio cholerae
Category: Metabolite Pathway / Metabolic
Propagated by homology from SMP0001820

Description:
Phospholipids are membrane components in E. coli. The major phospholipids of E. coli are phosphatidylethanolamine, phosphatidylglycerol, and cardiolipin. All phospholipids contain sn-glycerol-3-phosphate esterified with fatty acids at the sn-1 and sn-2 positions. The reaction starts from a glycerone phosphate (dihydroxyacetone phosphate) produced in glycolysis. The glycerone phosphate is transformed into an sn-glycerol 3-phosphate (glycerol 3 phosphate) by NADPH-driven glycerol-3-phosphate dehydrogenase. sn-Glycerol 3-phosphate is transformed to a 1-acyl-sn-glycerol 3-phosphate (lysophosphatidic acid). This can be achieved by an sn-glycerol-3-phosphate acyltransferase that interacts either with a long-chain acyl-CoA or with an acyl-[acp]. The 1-acyl-sn-glycerol 3-phosphate is transformed into a 1,2-diacyl-sn-glycerol 3-phosphate (phosphatidic acid) through a 1-acylglycerol-3-phosphate O-acyltransferase. This compound is then converted into a CPD-diacylglycerol through a CTP phosphatidate cytididyltransferase. CPD-diacylglycerol can be transformed either into an L-1-phosphatidylserine or an L-1-phosphatidylglycerol-phosphate through a phosphatidylserine synthase or a phosphatidylglycerophosphate synthase, respectively. The L-1-phosphatidylserine transforms into L-1-phosphatidylethanolamine through a phosphatidylserine decarboxylase. On the other hand, L-1-phosphatidylglycerol-phosphate gets transformed into an L-1-phosphatidyl-glycerol through a phosphatidylglycerophosphatase. These 2 products combine to produce a cardiolipin and an ethanolamine. The L-1 phosphatidyl-glycerol can also interact with cardiolipin synthase resulting in a glycerol and a cardiolipin.

Pathway: Phospholipid Biosynthesis CL(15:0/10:0/15:0/10:0) (SMP0653559)